Glyoxylate and dicarboxylate metabolism in Yersinia pestis CO92
Subsystem of Path2Models BMID000000141394, a genome-scale metabolic model of Yersinia pestis CO92. It holds 23 reactions and 25 genes.
The model assigns no subsystems; reactions are grouped by the KEGG pathway of their KEGG reaction, so a group may be only a fragment of its pathway. Arrows are two-way because the pipeline did not curate directions.

1. isocitrate hydro-lyase (cis-aconitate-forming), EC 4.2.1.3
   H2O + cis-aconitate(3-) <-> isocitrate(3-)  (intracellular)
   Genes: acnA [YPO2221] or acnB [YPO3415]

2. isocitrate glyoxylate-lyase (succinate-forming), EC 4.1.3.1
   isocitrate(3-) <-> succinate(2-) + glyoxylate  (intracellular)
   Genes: aceA [YPO3725]

3. acetyl-CoA:glyoxylate C-acetyltransferase (thioester-hydrolysing, carboxymethyl-forming), EC 2.3.3.9, 4.1.3.2
   H2O + acetyl-CoA(4-) + glyoxylate <-> H(+) + CoA + (S)-malate  (intracellular)
   Genes: aceB [YPO3726]

4. (S)-malate:NAD+ oxidoreductase, EC 1.1.1.299, 1.1.1.37, 1.1.1.38
   H(+) + NADH(2-) + oxaloacetate <-> NAD(+) + (S)-malate  (intracellular)
   Genes: mdh [YPO3516]

5. D-Glycerate:NAD+ 2-oxidoreductase, EC 1.1.1.26, 1.1.1.29, 1.1.1.79, 1.1.1.81
   H(+) + NADH(2-) + 3-hydroxypyruvate <-> D-glycerate + NAD(+)  (intracellular)
   Genes: YPO_RS13660 [YPO2536]

6. ATP:(R)-glycerate 3-phosphotransferase, EC 2.7.1.31
   H(+) + 3-phospho-D-glycerate + ADP <-> D-glycerate + ATP  (intracellular)
   Genes: YPO_RS21015 [YPO3980]

7. D-Glycerate:NADP+ 2-oxidoreductase, EC 1.1.1.79, 1.1.1.81, 1.1.1.92
   H(+) + 3-hydroxypyruvate + NADPH <-> D-glycerate + NADP(+)  (intracellular)
   Genes: YPO_RS13660 [YPO2536]

8. (R)-Glycerate:NAD+ oxidoreductase, EC 1.1.1.-, 1.1.1.60
   H(+) + NADH(2-) + 2-hydroxy-3-oxopropanoate <-> D-glycerate + NAD(+)  (intracellular)
   Genes: YPO_RS19225 [YPO3648]

9. (R)-Glycerate:NADP+ oxidoreductase, EC 1.1.1.60
   H(+) + 2-hydroxy-3-oxopropanoate + NADPH <-> D-glycerate + NADP(+)  (intracellular)
   Genes: YPO_RS19225 [YPO3648]

10. Formate:NAD+ oxidoreductase, EC 1.2.1.2
   formate + NAD(+) <-> NADH(2-) + CO(2)  (intracellular)
   Genes: fdhF [YPO0344] or fdoI [YPO4056] or fdxH [YPO4057]

11. glycine synthase, EC 1.4.4.2, 1.8.1.4, 2.1.2.10
   glycine + (6S)-5,6,7,8-tetrahydrofolate + NAD(+) <-> NADH(2-) + CO(2) + NH4(+) + (6R)-5,10-methylenetetrahydrofolate  (intracellular)
   Genes: gcvH [YPO0906] or gcvT [YPO0907]

12. 5,10-Methylenetetrahydrofolate:glycine hydroxymethyltransferase, EC 2.1.2.1
   (6R)-5,10-methylenetetrahydrofolate + H2O + glycine <-> L-serine + (6S)-5,6,7,8-tetrahydrofolate  (intracellular)
   Genes: glyA [YPO2907] or gcvT [YPO0907]

13. L-Serine:glyoxylate aminotransferase, EC 2.6.1.45
   L-serine + glyoxylate <-> glycine + 3-hydroxypyruvate  (intracellular)
   Genes: glyA [YPO2907]

14. hydroxypyruvate aldose-ketose-isomerase, EC 5.3.1.22
   3-hydroxypyruvate <-> 2-hydroxy-3-oxopropanoate  (intracellular)
   Genes: otnI [YPO1238]

15. meso-tartrate:NAD+ oxidoreductase, EC 1.1.1.93, 1.3.1.7
   H(+) + NADH(2-) + 2-hydroxy-3-oxosuccinate(2-) <-> (2R,3S)-tartrate + NAD(+)  (intracellular)
   Genes: YPO_RS13475 [YPO2496]

16. R06180, EC 1.1.1.93
   H(+) + NADH(2-) + 2-hydroxy-3-oxosuccinate(2-) <-> NAD(+) + L-tartrate  (intracellular)
   Genes: YPO_RS13475 [YPO2496]

17. L-Glutamate:ammonia ligase (ADP-forming), EC 6.3.1.2
   H(+) + L-glutamine zwitterion + ADP + phosphate <-> NH4(+) + ATP + L-glutamate  (intracellular)
   Genes: glnA [YPO0024] or glsB [YPO0949] or glsA [YPO1939]

18. 4-hydroxy-2-oxoglutarate glyoxylate-lyase (pyruvate-forming), EC 4.1.1.3, 4.1.2.14, 4.1.3.16
   pyruvate + glyoxylate <-> 4-hydroxy-2-oxoglutarate(2-)  (intracellular)
   Genes: YPO_RS11335 [YPO2067]

19. citrate hydro-lyase (cis-aconitate-forming), EC 4.2.1.3, 4.2.1.4
   H2O + cis-aconitate(3-) <-> citrate  (intracellular)
   Genes: acnA [YPO2221] or acnB [YPO3415]

20. acetyl-CoA:oxaloacetate C-acetyltransferase (thioester-hydrolysing), EC 2.3.3.1, 2.3.3.3, 4.1.3.7
   H2O + acetyl-CoA(4-) + oxaloacetate <-> H(+) + CoA + citrate  (intracellular)
   Genes: YPO_RS06525 [YPO1108] or ripC [YPO1928]

21. 2-Phosphoglycolate phosphohydrolase, EC 3.1.3.18
   H2O + 2-phosphonatoglycolate(3-) <-> glycolate + phosphate  (intracellular)
   Genes: YPO_RS01790 [YPO0156]

22. D-Ribulose 1,5-bisphosphate oxygenase, EC 4.1.1.-, 4.1.1.39
   2 H(+) + 3-phospho-D-glycerate + 2-phosphonatoglycolate(3-) <-> D-ribulose 1,5-bisphosphate(4-) + dioxygen  (intracellular)
   Genes: YPO_RS20015 [YPO3787]

23. hydrogen-peroxide:hydrogen-peroxide oxidoreductase, EC 1.11.1.21, 1.11.1.6
   2 H2O + dioxygen <-> 2 hydrogen peroxide  (intracellular)
   Genes: katA [YPO1207]

Genes: acnA, acnB, YPO_RS06525, ripC, mdh, glnA, glsB, glsA, YPO_RS21015, glyA, gcvT, YPO_RS13660, aceB, otnI, YPO_RS11335, aceA, fdhF, fdoI, fdxH, YPO_RS19225, YPO_RS13475, YPO_RS01790, gcvH, katA, YPO_RS20015